Aminoacyl-tRNA biosynthesis - Nostoc sp. UHCC 0702
KEGG pathway nosu00970
Organism: Nostoc sp. UHCC 0702 (Prokaryotes > Bacteria > Cyanobacteriota > Nostoc)
The steps and any description are KEGG's general ones. This genome's genes are matched to them by orthology.
Only part of this genome's gene assignments is listed here.
Class: Genetic Information Processing > Translation

## Reactions
  L-Alanine => L-Alanyl-tRNA. ATP + L-Alanine + tRNA(Ala) <=> AMP + Diphosphate + L-Alanyl-tRNA (R03038, EC 6.1.1.7). Catalysed by alanyl-tRNA synthetase: alaS (JYQ62_00035).
  L-Arginine => L-Arginyl-tRNA(Arg). ATP + L-Arginine + tRNA(Arg) <=> AMP + Diphosphate + L-Arginyl-tRNA(Arg) (R03646, EC 6.1.1.19). Catalysed by arginyl-tRNA synthetase: argS (JYQ62_03765).
  L-Asparagine => L-Asparaginyl-tRNA(Asn). ATP + L-Asparagine + tRNA(Asn) <=> AMP + Diphosphate + L-Asparaginyl-tRNA(Asn) (R03648, EC 6.1.1.22). Catalysed by asparaginyl-tRNA synthetase: asnS (JYQ62_29065).
  L-Asparaginyl-tRNA(Asn) => L-Aspartyl-tRNA(Asn). L-Asparaginyl-tRNA(Asn) + L-Glutamate + Orthophosphate + ADP <=> L-Aspartyl-tRNA(Asn) + L-Glutamine + ATP + H2O (R04212, EC 6.3.5.6). Catalysed by aspartyl-tRNA(Asn)/glutamyl-tRNA(Gln) amidotransferase subunit B: gatB (JYQ62_34230); aspartyl-tRNA(Asn)/glutamyl-tRNA(Gln) amidotransferase subunit C: gatC (JYQ62_21515).
  Glutaminyl-tRNA => L-Glutamyl-tRNA(Gln). Glutaminyl-tRNA + L-Glutamate + Orthophosphate + ADP <=> L-Glutamyl-tRNA(Gln) + L-Glutamine + ATP + H2O (R03905, EC 6.3.5.7). Catalysed by aspartyl-tRNA(Asn)/glutamyl-tRNA(Gln) amidotransferase subunit B: gatB; aspartyl-tRNA(Asn)/glutamyl-tRNA(Gln) amidotransferase subunit C: gatC.
  Glycine => Glycyl-tRNA(Gly). ATP + Glycine + tRNA(Gly) <=> AMP + Diphosphate + Glycyl-tRNA(Gly) (R03654, EC 6.1.1.14). Catalysed by glycyl-tRNA synthetase alpha chain: glyQ (JYQ62_28155).
  L-Isoleucine => L-Isoleucyl-tRNA(Ile). ATP + L-Isoleucine + tRNA(Ile) <=> AMP + Diphosphate + L-Isoleucyl-tRNA(Ile) (R03656, EC 6.1.1.5). Catalysed by isoleucyl-tRNA synthetase: ileS (JYQ62_34275).
  L-Leucine => L-Leucyl-tRNA. ATP + L-Leucine + tRNA(Leu) <=> AMP + Diphosphate + L-Leucyl-tRNA (R03657, EC 6.1.1.4). Catalysed by leucyl-tRNA synthetase: leuS (JYQ62_24950).
  L-Lysine => L-Lysyl-tRNA. ATP + L-Lysine + tRNA(Lys) <=> AMP + Diphosphate + L-Lysyl-tRNA (R03658, EC 6.1.1.6). Catalysed by lysyl-tRNA synthetase, class II: lysS (JYQ62_37010).
  L-Methionine => L-Methionyl-tRNA. ATP + L-Methionine + tRNA(Met) <=> AMP + Diphosphate + L-Methionyl-tRNA (R03659, EC 6.1.1.10). Catalysed by methionyl-tRNA synthetase: JYQ62_00895.
  L-Phenylalanine => L-Phenylalanyl-tRNA(Phe). ATP + L-Phenylalanine + tRNA(Phe) <=> AMP + Diphosphate + L-Phenylalanyl-tRNA(Phe) (R03660, EC 6.1.1.20). Catalysed by phenylalanyl-tRNA synthetase alpha chain: pheS (JYQ62_00440).
  L-Serine => L-Seryl-tRNA(Ser). ATP + L-Serine + tRNA(Ser) <=> AMP + Diphosphate + L-Seryl-tRNA(Ser) (R03662, EC 6.1.1.11). Catalysed by seryl-tRNA synthetase: serS (JYQ62_29440).
  L-Tryptophan => L-Tryptophanyl-tRNA(Trp). ATP + L-Tryptophan + tRNA(Trp) <=> AMP + Diphosphate + L-Tryptophanyl-tRNA(Trp) (R03664, EC 6.1.1.2). Catalysed by tryptophanyl-tRNA synthetase: trpS (JYQ62_11490).
  L-Aspartate => L-Aspartyl-tRNA(Asp). tRNA(Asp) + L-Aspartate + ATP <=> L-Aspartyl-tRNA(Asp) + Diphosphate + AMP (R05577, EC 6.1.1.12). Catalysed by aspartyl-tRNA synthetase: aspS (JYQ62_07615).
  L-Serine => L-Seryl-tRNA(Sec). ATP + L-Serine + tRNA(Sec) <=> AMP + Diphosphate + L-Seryl-tRNA(Sec) (R08218, EC 6.1.1.11). Catalysed by seryl-tRNA synthetase: serS.

## Other genes on the map
  JYQ62_30775: tRNA-Arg [K14219]
  JYQ62_06035: tRNA-Cys [K14222]
  JYQ62_04740: tRNA-His [K14226]
  JYQ62_06165: tRNA-His [K14226]
  JYQ62_07875: tRNA-Ile [K14227]
